Pathway: Biosynthesis of secondary metabolites - Pseudomonas qingdaonensis (part 3 of 3)
KEGG pathway pqi01110
Organism: Pseudomonas qingdaonensis (Prokaryotes > Bacteria > other Gammaproteobacteria > Pseudomonas)
Genes are placed on KEGG's reference pathway by orthology. The organism may not use every step.
Only part of this genome's gene assignments is listed here.

Further reactions:
1,2-Diacyl-sn-glycerol <=> Phosphatidate. ATP + 1,2-Diacyl-sn-glycerol <=> ADP + Phosphatidate (R02240, EC 2.7.1.107). Catalysed by diacylglycerol kinase (ATP): KH389_06620.
ADP <=> ATP. ATP + NDP <=> ADP + Nucleoside triphosphate (R00331, EC 2.7.4.6). Catalysed by nucleoside-diphosphate kinase: ndk (KH389_04690).
L-Glutamate 5-semialdehyde <=> L-Glutamyl 5-phosphate. L-Glutamate 5-semialdehyde + Orthophosphate + NADP+ <=> L-Glutamyl 5-phosphate + NADPH + H+ (R03313, EC 1.2.1.41). Catalysed by glutamate-5-semialdehyde dehydrogenase: KH389_23645.
N-Acetyl-L-glutamate 5-semialdehyde <=> N-Acetyl-L-glutamate 5-phosphate. N-Acetyl-L-glutamate 5-semialdehyde + Orthophosphate + NADP+ <=> N-Acetyl-L-glutamate 5-phosphate + NADPH + H+ (R03443, EC 1.2.1.38). Catalysed by N-acetyl-gamma-glutamyl-phosphate reductase: argC (KH389_14545), argC (KH389_24450).
L-Ornithine <=> Putrescine. L-Ornithine <=> Putrescine + CO2 (R00670, EC 4.1.1.17). Catalysed by ornithine decarboxylase: KH389_04770.
L-Ornithine <=> L-Proline. L-Ornithine <=> L-Proline + Ammonia (R00671, EC 4.3.1.12). Catalysed by ornithine cyclodeaminase: KH389_18225.
sn-Glycerol 3-phosphate <=> Glycerone phosphate. sn-Glycerol 3-phosphate + NAD+ <=> Glycerone phosphate + NADH + H+ (R00842, EC 1.1.1.94). Catalysed by glycerol-3-phosphate dehydrogenase (NAD(P)+): KH389_09435.
sn-Glycerol 3-phosphate <=> Glycerone phosphate. sn-Glycerol 3-phosphate + NADP+ <=> Glycerone phosphate + NADPH + H+ (R00844, EC 1.1.1.94). Catalysed by glycerol-3-phosphate dehydrogenase (NAD(P)+): KH389_09435.
sn-Glycerol 3-phosphate <=> Glycerone phosphate. sn-Glycerol 3-phosphate + FAD <=> Glycerone phosphate + FADH2 (R00848, EC 1.1.5.3). Catalysed by glycerol-3-phosphate dehydrogenase: glpD (KH389_21035).
sn-Glycerol 3-phosphate <=> 1-Acyl-sn-glycerol 3-phosphate. sn-Glycerol 3-phosphate + Acyl-CoA <=> 1-Acyl-sn-glycerol 3-phosphate + CoA (R00851, EC 2.3.1.15). Catalysed by glycerol-3-phosphate O-acyltransferase: plsB (KH389_05855).
sn-Glycerol 3-phosphate <=> 1-Acyl-sn-glycerol 3-phosphate. Acyl phosphate + sn-Glycerol 3-phosphate <=> 1-Acyl-sn-glycerol 3-phosphate + Orthophosphate (R12241, EC 2.3.1.275). Catalysed by acyl phosphate:glycerol-3-phosphate acyltransferase: plsY (KH389_24655).
D-Ribulose 5-phosphate <=> D-Xylulose 5-phosphate (R01529, EC 5.1.3.1). Catalysed by ribulose-phosphate 3-epimerase: rpe (KH389_15315), rpe (KH389_24535).
2-Polyprenyl-6-methoxyphenol <=> 2-Polyprenyl-6-methoxy-1,4-benzoquinone. 2-Polyprenyl-6-methoxyphenol + Oxygen <=> 2-Polyprenyl-6-methoxy-1,4-benzoquinone + H2O (R08773, EC 1.14.13.-). Catalysed by 2-octaprenyl-6-methoxyphenol hydroxylase: ubiH.
2-Polyprenyl-6-methoxy-1,4-benzoquinone <=> 2-Polyprenyl-3-methyl-6-methoxy-1,4-benzoquinone. 2-Polyprenyl-6-methoxy-1,4-benzoquinone + S-Adenosyl-L-methionine <=> 2-Polyprenyl-3-methyl-6-methoxy-1,4-benzoquinone + S-Adenosyl-L-homocysteine (R08774). Catalysed by demethylmenaquinone methyltransferase / 2-methoxy-6-polyprenyl-1,4-benzoquinol methylase: ubiE.
2-Polyprenyl-3-methyl-6-methoxy-1,4-benzoquinone <=> 2-Polyprenyl-3-methyl-5-hydroxy-6-methoxy-1,4-benzoquinone. 2-Polyprenyl-3-methyl-6-methoxy-1,4-benzoquinone + Reduced acceptor + Oxygen <=> 2-Polyprenyl-3-methyl-5-hydroxy-6-methoxy-1,4-benzoquinone + Acceptor + H2O (R08775, EC 1.14.13.-). Catalysed by 3-demethoxyubiquinol 3-hydroxylase: coq7.
D-Fructose 1,6-bisphosphate <=> Glycerone phosphate + D-Glyceraldehyde 3-phosphate (R01068, EC 4.1.2.13). Catalysed by fructose-bisphosphate aldolase, class II: fba (KH389_02125).
D-Glyceraldehyde 3-phosphate <=> Glycerone phosphate (R01015, EC 5.3.1.1). Catalysed by triosephosphate isomerase (TIM): tpiA (KH389_23170).
D-Glyceraldehyde 3-phosphate <=> 3-Phospho-D-glyceroyl phosphate. D-Glyceraldehyde 3-phosphate + Orthophosphate + NAD+ <=> 3-Phospho-D-glyceroyl phosphate + NADH + H+ (R01061, EC 1.2.1.12). Catalysed by glyceraldehyde 3-phosphate dehydrogenase (phosphorylating): gap (KH389_05275), KH389_18490.
D-Glyceraldehyde 3-phosphate + D-Fructose 6-phosphate <=> D-Erythrose 4-phosphate + D-Xylulose 5-phosphate. D-Fructose 6-phosphate + D-Glyceraldehyde 3-phosphate <=> D-Erythrose 4-phosphate + D-Xylulose 5-phosphate (R01067, EC 2.2.1.1). Catalysed by transketolase: tkt (KH389_02100).
D-Glyceraldehyde 3-phosphate + Sedoheptulose 7-phosphate <=> D-Xylulose 5-phosphate + D-Ribose 5-phosphate. Sedoheptulose 7-phosphate + D-Glyceraldehyde 3-phosphate <=> D-Ribose 5-phosphate + D-Xylulose 5-phosphate (R01641, EC 2.2.1.1). Catalysed by transketolase: tkt.
D-Ribose 5-phosphate <=> 5-Phospho-alpha-D-ribose 1-diphosphate. ATP + D-Ribose 5-phosphate <=> AMP + 5-Phospho-alpha-D-ribose 1-diphosphate (R01049, EC 2.7.6.1). Catalysed by ribose-phosphate pyrophosphokinase: KH389_03925.
D-Ribose 5-phosphate <=> D-Ribulose 5-phosphate (R01056, EC 5.3.1.6). Catalysed by ribose 5-phosphate isomerase A: rpiA (KH389_25680).
D-Glyceraldehyde 3-phosphate + Sedoheptulose 7-phosphate <=> D-Erythrose 4-phosphate + D-Fructose 6-phosphate. Sedoheptulose 7-phosphate + D-Glyceraldehyde 3-phosphate <=> D-Erythrose 4-phosphate + D-Fructose 6-phosphate (R08575, EC 2.2.1.2). Catalysed by transaldolase: tal (KH389_18395).
D-Fructose 6-phosphate <=> D-Fructose 1,6-bisphosphate. D-Fructose 1,6-bisphosphate + H2O <=> D-Fructose 6-phosphate + Orthophosphate (R00762, EC 3.1.3.11). Catalysed by fructose-1,6-bisphosphatase I: KH389_01705.
2-Oxoadipate <=> Glutaryl-CoA. 2-Oxoadipate + CoA + NAD+ <=> Glutaryl-CoA + CO2 + NADH + H+ (R01933, EC 1.2.1.-). Catalysed by dihydrolipoyl dehydrogenase: lpdA; 2-oxoglutarate dehydrogenase E2 component (dihydrolipoamide succinyltransferase): odhB.
Glutaryl-CoA <=> Crotonoyl-CoA. Glutaryl-CoA + Electron-transferring flavoprotein <=> Crotonoyl-CoA + Reduced electron-transferring flavoprotein + CO2 (R02488, EC 1.3.8.6). Catalysed by glutaryl-CoA dehydrogenase: KH389_00570.
Indole <=> L-Tryptophan. L-Serine + Indole <=> L-Tryptophan + H2O (R00674, EC 4.2.1.20). Catalysed by tryptophan synthase alpha chain: trpA; tryptophan synthase beta chain: trpB.
Shikimate <=> 3-Dehydroshikimate. Shikimate + PQQ <=> 3-Dehydroshikimate + PQQH2 (R02415, EC 1.1.5.8). Catalysed by quinate dehydrogenase (quinone): KH389_14160, KH389_16760, KH389_25040.
L-Arginine <=> L-Citrulline. L-Arginine + H2O <=> L-Citrulline + Ammonia (R00552, EC 3.5.3.6). Catalysed by arginine deiminase: arcA (KH389_05230).
L-Arginine <=> Agmatine. L-Arginine <=> Agmatine + CO2 (R00566, EC 4.1.1.19). Catalysed by arginine decarboxylase: KH389_18035; arginine decarboxylase: speA (KH389_02930).
Agmatine <=> N-Carbamoylputrescine. Agmatine + H2O <=> N-Carbamoylputrescine + Ammonia (R01416, EC 3.5.3.12). Catalysed by agmatine deiminase: aguA (KH389_01275).
Prephenate <=> 3-(4-Hydroxyphenyl)pyruvate. Prephenate + NAD+ <=> 3-(4-Hydroxyphenyl)pyruvate + CO2 + NADH + H+ (R01728, EC 1.3.1.12). Catalysed by cyclohexadieny/prephenate dehydrogenase / 3-phosphoshikimate 1-carboxyvinyltransferase: KH389_19865.
Isocitrate <=> Oxalosuccinate. Isocitrate + NADP+ <=> Oxalosuccinate + NADPH + H+ (R01899, EC 1.1.1.42). Catalysed by isocitrate dehydrogenase: icd (KH389_16460), KH389_16465.
Oxalosuccinate <=> 2-Oxoglutarate. Oxalosuccinate <=> 2-Oxoglutarate + CO2 (R00268, EC 1.1.1.42). Catalysed by isocitrate dehydrogenase: icd, KH389_16465.
(S)-Malate <=> Oxaloacetate. (S)-Malate + Quinone <=> Oxaloacetate + Hydroquinone (R00361, EC 1.1.5.4). Catalysed by malate dehydrogenase (quinone): mqo (KH389_04040), mqo (KH389_11415), mqo (KH389_18650).
(S)-Malate <=> Fumarate. (S)-Malate <=> Fumarate + H2O (R01082, EC 4.2.1.2). Catalysed by fumarate hydratase, class I: KH389_21740; fumarate hydratase, class II: KH389_04995, KH389_19945.
D-Glucose 1-phosphate <=> alpha-D-Glucose 6-phosphate (R00959, EC 5.4.2.2). Catalysed by phosphoglucomutase: pgm (KH389_11670); phosphomannomutase / phosphoglucomutase: KH389_26535.
alpha-D-Glucose 6-phosphate <=> beta-D-Glucose 6-phosphate (R02739, EC 5.1.3.15, 5.3.1.9). Catalysed by glucose-6-phosphate 1-epimerase: KH389_26785; glucose-6-phosphate isomerase: pgi (KH389_23085).
beta-D-Glucose 6-phosphate <=> D-Glucono-1,5-lactone 6-phosphate. beta-D-Glucose 6-phosphate + NADP+ <=> D-Glucono-1,5-lactone 6-phosphate + NADPH + H+ (R02736, EC 1.1.1.363, 1.1.1.49). Catalysed by glucose-6-phosphate 1-dehydrogenase: zwf (KH389_05335), KH389_15410, KH389_26880.
D-Glucono-1,5-lactone 6-phosphate <=> 6-Phospho-D-gluconate. D-Glucono-1,5-lactone 6-phosphate + H2O <=> 6-Phospho-D-gluconate (R02035, EC 3.1.1.31). Catalysed by 6-phosphogluconolactonase: pgl (KH389_05340).
6-Phospho-D-gluconate <=> D-Ribulose 5-phosphate. 6-Phospho-D-gluconate + NADP+ <=> D-Ribulose 5-phosphate + CO2 + NADPH + H+ (R01528, EC 1.1.1.44). Catalysed by 6-phosphogluconate dehydrogenase: gnd (KH389_15415).
6-Phospho-D-gluconate <=> D-Ribulose 5-phosphate. 6-Phospho-D-gluconate + NAD+ <=> D-Ribulose 5-phosphate + CO2 + NADH + H+ (R10221, EC 1.1.1.343). Catalysed by 6-phosphogluconate dehydrogenase: gnd.
beta-D-Glucose 6-phosphate <=> D-Glucono-1,5-lactone 6-phosphate. beta-D-Glucose 6-phosphate + NAD+ <=> D-Glucono-1,5-lactone 6-phosphate + NADH + H+ (R10907, EC 1.1.1.363). Catalysed by glucose-6-phosphate 1-dehydrogenase: zwf, KH389_15410, KH389_26880.
alpha-D-Glucose 6-phosphate <=> beta-D-Fructose 6-phosphate (R02740, EC 5.3.1.9). Catalysed by glucose-6-phosphate isomerase: pgi.
alpha-D-Glucose 6-phosphate <=> D-Fructose 6-phosphate (R13199, EC 5.3.1.9). Catalysed by glucose-6-phosphate isomerase: pgi.
D-Glucose 1-phosphate <=> D-Glucose 6-phosphate (R08639, EC 5.4.2.2). Catalysed by phosphoglucomutase: pgm; phosphomannomutase / phosphoglucomutase: KH389_26535.
D-Glucose 6-phosphate <=> D-Glucose. ATP + D-Glucose <=> ADP + D-Glucose 6-phosphate (R00299, EC 2.7.1.2). Catalysed by glucokinase: KH389_05285.
D-Gluconic acid <=> 6-Phospho-D-gluconate. ATP + D-Gluconic acid <=> ADP + 6-Phospho-D-gluconate (R01737, EC 2.7.1.12). Catalysed by gluconokinase: KH389_13650.
D-Glucose <=> D-Glucono-1,5-lactone. D-Glucose + Ubiquinone <=> D-Glucono-1,5-lactone + Ubiquinol (R06620, EC 1.1.5.2). Catalysed by quinoprotein glucose dehydrogenase: KH389_21145.
D-Glucose 6-phosphate <=> D-Fructose 6-phosphate (R00771, EC 5.3.1.9). Catalysed by glucose-6-phosphate isomerase: pgi.
1D-myo-Inositol 3-phosphate <=> myo-Inositol. 1D-myo-Inositol 3-phosphate + H2O <=> myo-Inositol + Orthophosphate (R01187, EC 3.1.3.25). Catalysed by myo-inositol-1(or 4)-monophosphatase: KH389_04635.
Starch <=> D-Glucose 1-phosphate. Starch + Orthophosphate <=> Amylose + D-Glucose 1-phosphate (R02111, EC 2.4.1.1). Catalysed by glycogen phosphorylase: KH389_01700; 4-alpha-glucanotransferase: malQ (KH389_14985).
Starch <=> Maltose + Dextrin. Starch <=> Dextrin + Maltose (R02112, EC 3.2.1.1). Catalysed by maltose alpha-D-glucosyltransferase / alpha-amylase: treS (KH389_11830).
Maltodextrin <=> Maltose. Maltodextrin + H2O <=> Maltose (R11262, EC 3.2.1.1). Catalysed by maltose alpha-D-glucosyltransferase / alpha-amylase: treS.
L-Homoserine <=> O-Succinyl-L-homoserine. Succinyl-CoA + L-Homoserine <=> CoA + O-Succinyl-L-homoserine (R01777, EC 2.3.1.46). Catalysed by homoserine O-acetyltransferase/O-succinyltransferase: KH389_25415.
O-Succinyl-L-homoserine <=> Succinate + L-Cystathionine. O-Succinyl-L-homoserine + L-Cysteine <=> L-Cystathionine + Succinate (R03260, EC 2.5.1.48). Catalysed by cystathionine gamma-synthase: KH389_07460.
Succinate <=> Succinyl-CoA. ATP + Succinate + CoA <=> ADP + Orthophosphate + Succinyl-CoA (R00405, EC 6.2.1.5). Catalysed by succinyl-CoA synthetase alpha subunit: sucD (KH389_09345); succinyl-CoA synthetase beta subunit: sucC (KH389_09340).
Succinate <=> Fumarate. Quinone + Succinate <=> Hydroquinone + Fumarate (R02164, EC 1.3.5.1). Catalysed by succinate dehydrogenase flavoprotein subunit: KH389_09315; succinate dehydrogenase iron-sulfur subunit: KH389_09320; succinate dehydrogenase cytochrome b subunit: sdhC (KH389_09305); succinate dehydrogenase membrane anchor subunit: sdhD (KH389_09310).
Succinate <=> Succinyl-CoA. Succinyl-CoA + Acetate <=> Acetyl-CoA + Succinate (R10343, EC 2.8.3.18). Catalysed by succinyl-CoA:acetate CoA-transferase: KH389_00545.
L-Threonine <=> Glycine. L-Threonine <=> Glycine + Acetaldehyde (R00751, EC 4.1.2.48). Catalysed by threonine aldolase: KH389_25080.
L-Threonine <=> 2-Oxobutanoate. L-Threonine <=> 2-Oxobutanoate + Ammonia (R00996, EC 4.3.1.19). Catalysed by threonine dehydratase: KH389_07675, ilvA; L-serine/L-threonine ammonia-lyase: KH389_13065.
Penicillin <=> 6-Aminopenicillanate. Penicillin + H2O <=> Carboxylate + 6-Aminopenicillanate (R02170, EC 3.5.1.11). Catalysed by penicillin G amidase: KH389_25750.
Penicillin <=> Penicilloic acid. Penicillin + H2O <=> Penicilloic acid (R06363, EC 3.5.2.6). Catalysed by beta-lactamase class A: bla (KH389_01455).
Fe-coproporphyrin III <=> Coproporphyrin III. Fe-coproporphyrin III + 2 H+ <=> Coproporphyrin III + Fe2+ (R11329, EC 4.99.1.9). Catalysed by protoporphyrin/coproporphyrin ferrochelatase: hemH.
Aminofructose 6-phosphate <=> Iminoerythrose 4-phosphate. Aminofructose 6-phosphate + D-Ribose 5-phosphate <=> Iminoerythrose 4-phosphate + Sedoheptulose 7-phosphate (R06590, EC 2.2.1.1). Catalysed by transketolase: tkt.
AMP <=> ADP. ATP + AMP <=> 2 ADP (R00127, EC 2.7.4.3). Catalysed by adenylate kinase: adk (KH389_05790).
IMP <=> 1-(5'-Phosphoribosyl)-5-formamido-4-imidazolecarboxamide. IMP + H2O <=> 1-(5'-Phosphoribosyl)-5-formamido-4-imidazolecarboxamide (R01127, EC 3.5.4.10). Catalysed by phosphoribosylaminoimidazolecarboxamide formyltransferase / IMP cyclohydrolase: purH (KH389_02835).
IMP <=> Xanthosine 5'-phosphate. IMP + NAD+ + H2O <=> Xanthosine 5'-phosphate + NADH + H+ (R01130, EC 1.1.1.205). Catalysed by IMP dehydrogenase: guaB (KH389_05405).
Xanthosine 5'-phosphate <=> Xanthine. Xanthosine 5'-phosphate + Diphosphate <=> Xanthine + 5-Phospho-alpha-D-ribose 1-diphosphate (R02142, EC 2.4.2.22, 2.4.2.8). Catalysed by hypoxanthine phosphoribosyltransferase: KH389_04025; xanthine phosphoribosyltransferase: KH389_26410.
Xanthosine 5'-phosphate <=> Xanthosine. Xanthosine 5'-phosphate + H2O <=> Xanthosine + Orthophosphate (R02719, EC 3.1.3.5). Catalysed by 5'-nucleotidase: KH389_09605; 5'/3'-nucleotidase: surE (KH389_06080).
Xanthosine <=> Xanthine. Xanthosine + Orthophosphate <=> Xanthine + alpha-D-Ribose 1-phosphate (R02297, EC 2.4.2.1). Catalysed by purine/pyrimidine-nucleoside phosphorylase: KH389_09030.
L-Asparagine <=> L-Aspartate. L-Asparagine + H2O <=> L-Aspartate + Ammonia (R00485, EC 3.5.1.1, 3.5.1.38). Catalysed by L-asparaginase: KH389_24095, KH389_26825; glutamin-(asparagin-)ase: KH389_17985.
Sulfate <=> Adenylyl sulfate. ATP + Sulfate <=> Diphosphate + Adenylyl sulfate (R00529, EC 2.7.7.4). Catalysed by bifunctional enzyme CysN/CysC: cysN (KH389_22170); sulfate adenylyltransferase subunit 2: cysD (KH389_22175).
L-Asparagine <=> L-Aspartate. ATP + L-Aspartate + L-Glutamine + H2O <=> AMP + Diphosphate + L-Asparagine + L-Glutamate (R00578, EC 6.3.5.4). Catalysed by asparagine synthase (glutamine-hydrolysing): KH389_19960.
N-Acetylornithine <=> L-Ornithine. N-Acetylornithine + H2O <=> Acetate + L-Ornithine (R00669, EC 3.5.1.16). Catalysed by acetylornithine deacetylase: argE (KH389_13105), argE (KH389_25800).
Ethanol <=> Acetaldehyde. Ethanol + NADP+ <=> Acetaldehyde + NADPH + H+ (R00746, EC 1.1.1.2). Catalysed by alcohol dehydrogenase (NADP+): KH389_10640, KH389_14425.
Ethanol <=> Acetaldehyde. Ethanol + NAD+ <=> Acetaldehyde + NADH + H+ (R00754, EC 1.1.1.1). Catalysed by S-(hydroxymethyl)glutathione dehydrogenase / alcohol dehydrogenase: KH389_06060; alcohol dehydrogenase: yiaY (KH389_13660).
5-Phosphoribosylamine <=> 5-Phospho-alpha-D-ribose 1-diphosphate. 5-Phosphoribosylamine + Diphosphate + L-Glutamate <=> L-Glutamine + 5-Phospho-alpha-D-ribose 1-diphosphate + H2O (R01072, EC 2.4.2.14). Catalysed by amidophosphoribosyltransferase: purF (KH389_19095).
L-Leucine <=> 4-Methyl-2-oxopentanoate. L-Leucine + H2O + NAD+ <=> 4-Methyl-2-oxopentanoate + Ammonia + NADH + H+ (R01088, EC 1.4.1.9). Catalysed by leucine dehydrogenase: KH389_22495.
L-Leucine <=> 4-Methyl-2-oxopentanoate. L-Leucine + 2-Oxoglutarate <=> 4-Methyl-2-oxopentanoate + L-Glutamate (R01090, EC 2.6.1.42). Catalysed by branched-chain amino acid aminotransferase: KH389_09750.
Butanoyl-CoA <=> Crotonoyl-CoA. Butanoyl-CoA + FAD <=> FADH2 + Crotonoyl-CoA (R01175, EC 1.3.8.1, 1.3.8.7). Catalysed by butyryl-CoA dehydrogenase: KH389_09965; acyl-CoA dehydrogenase: KH389_16640.
beta-D-Glucose <=> beta-D-Glucose 6-phosphate. ATP + beta-D-Glucose <=> ADP + beta-D-Glucose 6-phosphate (R01600, EC 2.7.1.2). Catalysed by glucokinase: KH389_05285.
Apo-[acyl-carrier protein] <=> Acyl-carrier protein. CoA + Apo-[acyl-carrier protein] <=> Adenosine 3',5'-bisphosphate + Acyl-carrier protein (R01625, EC 2.7.8.7). Catalysed by enterobactin synthetase component D / holo-[acyl-carrier protein] synthase: KH389_20535.
alpha-D-Glucose <=> alpha-D-Glucose 6-phosphate. ATP + alpha-D-Glucose <=> ADP + alpha-D-Glucose 6-phosphate (R01786, EC 2.7.1.2). Catalysed by glucokinase: KH389_05285.
(S)-3-Hydroxybutanoyl-CoA <=> Acetoacetyl-CoA. (S)-3-Hydroxybutanoyl-CoA + NAD+ <=> Acetoacetyl-CoA + NADH + H+ (R01975, EC 1.1.1.35). Catalysed by 3-hydroxyacyl-CoA dehydrogenase / enoyl-CoA hydratase / 3-hydroxybutyryl-CoA epimerase / enoyl-CoA isomerase: fadB (KH389_18565).
N-Acetylornithine <=> N-Acetyl-L-glutamate 5-semialdehyde. N-Acetylornithine + 2-Oxoglutarate <=> N-Acetyl-L-glutamate 5-semialdehyde + L-Glutamate (R02283, EC 2.6.1.11). Catalysed by acetylornithine/N-succinyldiaminopimelate aminotransferase: KH389_24800.
Prunasin <=> Mandelonitrile. Prunasin + H2O <=> Mandelonitrile + D-Glucose (R02558, EC 3.2.1.21). Catalysed by beta-glucosidase: bglX.
Prunasin <=> Amygdalin. Prunasin + D-Glucose <=> Amygdalin + H2O (R02985, EC 3.2.1.21). Catalysed by beta-glucosidase: bglX.
(S)-3-Hydroxybutanoyl-CoA <=> Crotonoyl-CoA. (S)-3-Hydroxybutanoyl-CoA <=> Crotonoyl-CoA + H2O (R03026, EC 4.2.1.17). Catalysed by enoyl-CoA hydratase: KH389_09970, KH389_15280; 3-hydroxyacyl-CoA dehydrogenase / enoyl-CoA hydratase / 3-hydroxybutyryl-CoA epimerase / enoyl-CoA isomerase: fadB.
(S)-2-Methylbutanoyl-CoA <=> 2-Methylbut-2-enoyl-CoA. (S)-2-Methylbutanoyl-CoA + Acceptor <=> 2-Methylbut-2-enoyl-CoA + Reduced acceptor (R03172, EC 1.3.8.1, 1.3.8.7). Catalysed by butyryl-CoA dehydrogenase: KH389_09965; acyl-CoA dehydrogenase: KH389_16640.
Links (S)-2-Methylbutanoyl-CoA and CoA. (S)-2-Methylbutanoyl-CoA + Enzyme N6-(dihydrolipoyl)lysine <=> CoA + [Dihydrolipoyllysine-residue (2-methylpropanoyl)transferase] S-(2-methylbutanoyl)dihydrolipoyllysine (R03174, EC 2.3.1.168). Catalysed by 2-oxoisovalerate dehydrogenase E2 component (dihydrolipoyl transacylase): KH389_08210.
5-Phosphoribosylamine <=> 5'-Phosphoribosylglycinamide. ATP + 5-Phosphoribosylamine + Glycine <=> ADP + Orthophosphate + 5'-Phosphoribosylglycinamide (R04144, EC 6.3.4.13). Catalysed by phosphoribosylamine---glycine ligase: purD (KH389_02830).
5'-Phosphoribosylglycinamide <=> 5'-Phosphoribosyl-N-formylglycinamide. 10-Formyltetrahydrofolate + 5'-Phosphoribosylglycinamide <=> Tetrahydrofolate + 5'-Phosphoribosyl-N-formylglycinamide (R04325, EC 2.1.2.2). Catalysed by phosphoribosylglycinamide formyltransferase 1: purN (KH389_20400).
5'-Phosphoribosyl-N-formylglycinamide <=> 2-(Formamido)-N1-(5'-phosphoribosyl)acetamidine. ATP + 5'-Phosphoribosyl-N-formylglycinamide + L-Glutamine + H2O <=> ADP + Orthophosphate + 2-(Formamido)-N1-(5'-phosphoribosyl)acetamidine + L-Glutamate (R04463, EC 6.3.5.3). Catalysed by phosphoribosylformylglycinamidine synthase: purL (KH389_05510).
2-(Formamido)-N1-(5'-phosphoribosyl)acetamidine <=> Aminoimidazole ribotide. ATP + 2-(Formamido)-N1-(5'-phosphoribosyl)acetamidine <=> ADP + Orthophosphate + Aminoimidazole ribotide (R04208, EC 6.3.3.1). Catalysed by phosphoribosylformylglycinamidine cyclo-ligase: purM (KH389_20395).
Aminoimidazole ribotide <=> 5-Carboxyamino-1-(5-phospho-D-ribosyl)imidazole. ATP + Aminoimidazole ribotide + HCO3- <=> ADP + Orthophosphate + 5-Carboxyamino-1-(5-phospho-D-ribosyl)imidazole (R07404, EC 6.3.4.18). Catalysed by 5-(carboxyamino)imidazole ribonucleotide synthase: KH389_26800.
5-Carboxyamino-1-(5-phospho-D-ribosyl)imidazole <=> 1-(5-Phospho-D-ribosyl)-5-amino-4-imidazolecarboxylate (R07405, EC 5.4.99.18). Catalysed by 5-(carboxyamino)imidazole ribonucleotide mutase: purE (KH389_26805).
1-(5-Phospho-D-ribosyl)-5-amino-4-imidazolecarboxylate <=> 1-(5'-Phosphoribosyl)-5-amino-4-(N-succinocarboxamide)-imidazole. ATP + 1-(5-Phospho-D-ribosyl)-5-amino-4-imidazolecarboxylate + L-Aspartate <=> ADP + Orthophosphate + 1-(5'-Phosphoribosyl)-5-amino-4-(N-succinocarboxamide)-imidazole (R04591, EC 6.3.2.6). Catalysed by phosphoribosylaminoimidazole-succinocarboxamide synthase: purC (KH389_07445).
1-(5'-Phosphoribosyl)-5-amino-4-(N-succinocarboxamide)-imidazole <=> 1-(5'-Phosphoribosyl)-5-amino-4-imidazolecarboxamide. 1-(5'-Phosphoribosyl)-5-amino-4-(N-succinocarboxamide)-imidazole <=> Fumarate + 1-(5'-Phosphoribosyl)-5-amino-4-imidazolecarboxamide (R04559, EC 4.3.2.2). Catalysed by adenylosuccinate lyase: purB (KH389_16485).
1-(5'-Phosphoribosyl)-5-amino-4-imidazolecarboxamide <=> 1-(5'-Phosphoribosyl)-5-formamido-4-imidazolecarboxamide. 10-Formyltetrahydrofolate + 1-(5'-Phosphoribosyl)-5-amino-4-imidazolecarboxamide <=> Tetrahydrofolate + 1-(5'-Phosphoribosyl)-5-formamido-4-imidazolecarboxamide (R04560, EC 2.1.2.3). Catalysed by phosphoribosylaminoimidazolecarboxamide formyltransferase / IMP cyclohydrolase: purH.
5'-Phosphoribosylglycinamide <=> 5'-Phosphoribosyl-N-formylglycinamide. Formate + ATP + 5'-Phosphoribosylglycinamide <=> ADP + Orthophosphate + 5'-Phosphoribosyl-N-formylglycinamide (R06974, EC 6.3.1.21). Catalysed by phosphoribosylglycinamide formyltransferase 2: purT (KH389_05555).
(2S,3S)-3-Hydroxy-2-methylbutanoyl-CoA <=> 2-Methylacetoacetyl-CoA. (2S,3S)-3-Hydroxy-2-methylbutanoyl-CoA + NAD+ <=> 2-Methylacetoacetyl-CoA + NADH + H+ (R04203, EC 1.1.1.35). Catalysed by 3-hydroxyacyl-CoA dehydrogenase / enoyl-CoA hydratase / 3-hydroxybutyryl-CoA epimerase / enoyl-CoA isomerase: fadB.
(2S,3S)-3-Hydroxy-2-methylbutanoyl-CoA <=> 2-Methylbut-2-enoyl-CoA. (2S,3S)-3-Hydroxy-2-methylbutanoyl-CoA <=> 2-Methylbut-2-enoyl-CoA + H2O (R04204, EC 4.2.1.17). Catalysed by enoyl-CoA hydratase: KH389_09970, KH389_15280; 3-hydroxyacyl-CoA dehydrogenase / enoyl-CoA hydratase / 3-hydroxybutyryl-CoA epimerase / enoyl-CoA isomerase: fadB.
2-Octaprenyl-6-methoxy-1,4-benzoquinone <=> 2-Octaprenyl-3-methyl-6-methoxy-1,4-benzoquinone. 2-Octaprenyl-6-methoxy-1,4-benzoquinone + S-Adenosyl-L-methionine <=> 2-Octaprenyl-3-methyl-6-methoxy-1,4-benzoquinone + S-Adenosyl-L-homocysteine (R04990). Catalysed by demethylmenaquinone methyltransferase / 2-methoxy-6-polyprenyl-1,4-benzoquinol methylase: ubiE.
Ethanol <=> Acetaldehyde. Ethanol + 2 Ferricytochrome c <=> 2 Ferrocytochrome c + Acetaldehyde + 2 H+ (R05198, EC 1.1.2.8). Catalysed by alcohol dehydrogenase (cytochrome c): exaA (KH389_13270).
2-Octaprenyl-3-methyl-5-hydroxy-6-methoxy-1,4-benzoquinone <=> Ubiquinone-8. 2-Octaprenyl-3-methyl-5-hydroxy-6-methoxy-1,4-benzoquinone + S-Adenosyl-L-methionine <=> Ubiquinone-8 + S-Adenosyl-L-homocysteine (R05614, EC 2.1.1.64). Catalysed by 2-polyprenyl-6-hydroxyphenyl methylase / 3-demethylubiquinone-9 3-methyltransferase: ubiG.
Ethanol <=> Acetaldehyde. Ethanol + Ubiquinone <=> Acetaldehyde + Ubiquinol (R09479, EC 1.1.5.5). Catalysed by alcohol dehydrogenase (quinone), cytochrome c subunit: KH389_15120.
UDP-glucose <=> D-Glucose 1-phosphate. UTP + D-Glucose 1-phosphate <=> Diphosphate + UDP-glucose (R00289, EC 2.7.7.9). Catalysed by UTP--glucose-1-phosphate uridylyltransferase: galU (KH389_10995).
(S)-3-Methyl-2-oxopentanoic acid + Enzyme N6-(lipoyl)lysine <=> [Dihydrolipoyllysine-residue (2-methylpropanoyl)transferase] S-(2-methylbutanoyl)dihydrolipoyllysine + CO2 (R04225, EC 1.2.4.4). Catalysed by 2-oxoisovalerate dehydrogenase E1 component subunit alpha: KH389_08220; 2-oxoisovalerate dehydrogenase E1 component subunit beta: KH389_08215.
Enzyme N6-(dihydrolipoyl)lysine + NAD+ <=> Enzyme N6-(lipoyl)lysine + NADH + H+ (R07618, EC 1.8.1.4). Catalysed by dihydrolipoyl dehydrogenase: lpdA.

Other genes on the map:
glpE (KH389_24620): thiosulfate sulfurtransferase GlpE [K02439; EC 2.8.1.1]
plsX (KH389_19315): phosphate acyltransferase PlsX [K03621; EC 2.3.1.274]
KH389_09825: lysine N(6)-hydroxylase/L-ornithine N(5)-oxygenase family protein [K10531; EC 1.14.13.195, 1.14.13.196]
aguB (KH389_01270): N-carbamoylputrescine amidase [K12251; EC 3.5.1.53]

Modules complete in this genome:
Valine/isoleucine biosynthesis, pyruvate => valine / 2-oxobutanoate => isoleucine (M00019)
Cysteine biosynthesis, serine => cysteine (M00021)
Shikimate pathway, phosphoenolpyruvate + erythrose-4P => chorismate (M00022)
Tryptophan biosynthesis, chorismate => tryptophan (M00023)
Phenylalanine biosynthesis, chorismate => phenylpyruvate => phenylalanine (M00024)
Riboflavin biosynthesis, plants and bacteria, GTP => riboflavin/FMN/FAD (M00125)
Histidine biosynthesis, PRPP => histidine (M00026)
Tyrosine biosynthesis, chorismate => arogenate => tyrosine (M00040)
Ubiquinone biosynthesis, prokaryotes, chorismate (+ polyprenyl-PP) => ubiquinol (M00117)
Threonine biosynthesis, aspartate => homoserine => threonine (M00018)
Heme biosynthesis, plants and bacteria, glutamate => heme (M00121)
Leucine biosynthesis, 2-oxoisovalerate => 2-oxoisocaproate (M00432)
Siroheme biosynthesis, glutamyl-tRNA => siroheme (M00846)
dTDP-L-Rha biosynthesis, Glc-1P => dTDP-L-Rha (M00793)
